Tetrahydrobiopterin metabolism in Salmonella enterica subsp enterica serovar Enteritidis str CDC 2010K 1441
Subsystem of AGORA2 Salmonella enterica subsp enterica serovar Enteritidis str CDC 2010K 1441, a genome-scale metabolic model of Salmonella enterica subsp enterica serovar Enteritidis str CDC 2010K 1441, version 2.01. It holds 3 reactions and 2 genes.

reaction | equation | compartment | EC | gene rule | PMID
DHPR: 6, 7-Dihydropteridine Reductase | 6,7-dihydrobiopterin + proton + Nicotinamide adenine dinucleotide - reduced => Nicotinamide adenine dinucleotide + 5,6,7,8-tetrahydrobiopterin | cytosol | 1.5.1.34 | SEEE1441_RS33040 | -
GTPCI: GTP Cyclohydrolase I | GTP + Water => 7,8-dihydroneopterin 3-triphosphate(4-) + Formate + proton | cytosol | 3.5.4.16 | 882878.3.1002_1.peg | -
r0398: NADPH:6, 7-Dihydropteridine Oxidoreductase Ec:1.5.1.34 | 6,7-dihydrobiopterin + proton + Nicotinamide adenine dinucleotide phosphate - reduced => Nicotinamide adenine dinucleotide phosphate + 5,6,7,8-tetrahydrobiopterin | cytosol | - | SEEE1441_RS33040 | -

Genes: SEEE1441_RS33040, 882878.3.1002_1.peg